One subsystem of Path2Models BMID000000142327, a genome-scale metabolic model of Staphylococcus aureus M1: 21 reactions and 12 genes.
The model assigns no subsystems; reactions are grouped by the KEGG pathway of their KEGG reaction, so a group may be only a fragment of its pathway. Arrows are two-way because the pipeline did not curate directions.

1. 5,10-Methylenetetrahydrofolate:dUMP C-methyltransferase, EC 2.1.1.45
   (6R)-5,10-methylenetetrahydrofolate + dUMP <-> dTMP + dihydrofolate(2-)  (intracellular)
   Genes: BN843_13440

2. 5,6,7,8-tetrahydrofolate:NAD+ oxidoreductase, EC 1.5.1.3
   H(+) + NADH(2-) + dihydrofolate(2-) <-> (6S)-5,6,7,8-tetrahydrofolate + NAD(+)  (intracellular)
   Genes: BN843_13430

3. dihydrofolate:NAD+ oxidoreductase, EC 1.5.1.3
   H(+) + NADH(2-) + folate <-> dihydrofolate(2-) + NAD(+)  (intracellular)
   Genes: BN843_13430

4. 5,6,7,8-tetrahydrofolate:NADP+ oxidoreductase, EC 1.5.1.3
   H(+) + dihydrofolate(2-) + NADPH <-> NADP(+) + (6S)-5,6,7,8-tetrahydrofolate  (intracellular)
   Genes: BN843_13430

5. dihydrofolate:NADP+ oxidoreductase, EC 1.5.1.3
   H(+) + NADPH + folate <-> dihydrofolate(2-) + NADP(+)  (intracellular)
   Genes: BN843_13430

6. 5,10-methylenetetrahydrofolate:NADP+ oxidoreductase, EC 1.5.1.5
   (6R)-5,10-methylenetetrahydrofolate + NADP(+) <-> (6R)-5,10-methenyltetrahydrofolate + NADPH  (intracellular)
   Genes: BN843_9690

7. R04326, EC 2.1.2.2
   H2O + N(1)-(5-phospho-D-ribosyl)glycinamide(1-) + (6R)-5,10-methenyltetrahydrofolate <-> 2 H(+) + N(2)-formyl-N(1)-(5-phospho-D-ribosyl)glycinamide(2-) + (6S)-5,6,7,8-tetrahydrofolate  (intracellular)
   Genes: BN843_9780

8. 10-Formyltetrahydrofolate:5'-phosphoribosylglycinamide formyltransferase, EC 2.1.2.2
   H(+) + N(2)-formyl-N(1)-(5-phospho-D-ribosyl)glycinamide(2-) + (6S)-5,6,7,8-tetrahydrofolate <-> 10-formyltetrahydrofolate(2-) + N(1)-(5-phospho-D-ribosyl)glycinamide(1-)  (intracellular)
   Genes: BN843_9780 or BN843_17350 or BN843_9790

9. 10-Formyltetrahydrofolate:5'-phosphoribosyl-5-amino-4-imidazolecarboxamide formyltransferase, EC 2.1.2.3
   10-formyltetrahydrofolate(2-) + 5-amino-1-(5-phospho-D-ribosyl)imidazole-4-carboxamide(2-) <-> 5-formamido-1-(5-phospho-D-ribosyl)imidazole-4-carboxamide(2-) + (6S)-5,6,7,8-tetrahydrofolate  (intracellular)
   Genes: BN843_9790 or BN843_17350 or BN843_9780

10. 5,10-Methylenetetrahydrofolate:glycine hydroxymethyltransferase, EC 2.1.2.1
   (6R)-5,10-methylenetetrahydrofolate + H2O + glycine <-> L-serine + (6S)-5,6,7,8-tetrahydrofolate  (intracellular)
   Genes: BN843_21500 or BN843_15420

11. S-aminomethyldihydrolipoylprotein:(6S)-tetrahydrofolate aminomethyltransferase (ammonia-forming), EC 2.1.2.10
   NH4(+) + dihydrolipoylprotein + (6R)-5,10-methylenetetrahydrofolate <-> (6S)-5,6,7,8-tetrahydrofolate + S(8)-aminomethyldihydrolipoylprotein  (intracellular)
   Genes: BN843_15420 or BN843_21500

12. 10-Formyltetrahydrofolate:L-methionyl-tRNA N-formyltransferase, EC 2.1.2.9
   (6S)-5,6,7,8-tetrahydrofolate + N-formylmethionyl-tRNA(fMet) <-> 10-formyltetrahydrofolate(2-) + Met-tRNA(Met)  (intracellular)
   Genes: BN843_11240

13. 5,10-Methenyltetrahydrofolate 5-hydrolase (decyclizing), EC 3.5.4.9, 6.3.4.3
   H2O + (6R)-5,10-methenyltetrahydrofolate <-> H(+) + 10-formyltetrahydrofolate(2-)  (intracellular)
   Genes: BN843_9690

14. Formate:tetrahydrofolate ligase (ADP-forming), EC 3.5.4.9, 6.3.4.3
   ATP + formate + (6S)-5,6,7,8-tetrahydrofolate <-> 10-formyltetrahydrofolate(2-) + ADP + phosphate  (intracellular)
   Genes: BN843_17350 or BN843_9780 or BN843_9790

15. 5,6,7,8-tetrahydrofolate:NAD+ oxidoreductase, EC 1.5.1.3
   2 H(+) + 2 NADH(2-) + folate <-> (6S)-5,6,7,8-tetrahydrofolate + 2 NAD(+)  (intracellular)
   Genes: BN843_13430

16. 5,10-methylenetetrahydrofolate:NAD+ oxidoreductase, EC 1.5.1.15, 1.5.1.5
   (6R)-5,10-methylenetetrahydrofolate + NAD(+) <-> NADH(2-) + (6R)-5,10-methenyltetrahydrofolate  (intracellular)
   Genes: BN843_9690

17. S-Aminomethyldihydrolipoylprotein:(6S)-tetrahydrofolate aminomethyltransferase (ammonia-forming), EC 2.1.2.10
   H2O + (6R)-5,10-methenyltetrahydrofolate <-> H(+) + 5-Formyltetrahydrofolate  (intracellular)
   Genes: BN843_15420

18. 5,6,7,8-tetrahydrofolate:NADP+ oxidoreductase, EC 1.5.1.3
   2 H(+) + 2 NADPH + folate <-> 2 NADP(+) + (6S)-5,6,7,8-tetrahydrofolate  (intracellular)
   Genes: BN843_13430

19. 5-Formiminotetrahydrofolate:L-glutamate N-formiminotransferase, EC 2.1.2.5, 4.3.1.4
   L-glutamate + 5-formimidoyltetrahydrofolate(2-) <-> N-formimidoyl-L-glutamate(1-) + (6S)-5,6,7,8-tetrahydrofolate  (intracellular)
   Genes: BN843_23730

20. 5-Methyltetrahydrofolate:L-homocysteine S-methyltransferase, EC 2.1.1.13, 2.1.1.14
   L-methionine zwitterion + (6S)-5,6,7,8-tetrahydrofolate <-> homocysteine zwitterion + 5-methyltetrahydrofolate(2-)  (intracellular)
   Genes: BN843_3620 or BN843_3630

21. 5,10-Methylenetetrahydrofolate:D-alanine 2-hydroxymethyltransferase, EC 2.1.2.7
   D-alanine zwitterion + (6R)-5,10-methylenetetrahydrofolate + H2O <-> 2-methylserine zwitterion + (6S)-5,6,7,8-tetrahydrofolate  (intracellular)
   Genes: BN843_15420 or BN843_21500

Subsystem: One carbon pool by folate